# Fatty acid metabolism - Gardnerella vaginalis ATCC 14019
KEGG pathway gvg01212
Organism: Gardnerella vaginalis ATCC 14019 (Prokaryotes > Bacteria > Actinomycetota > Gardnerella)
Genes are placed on KEGG's reference pathway by orthology. The organism may not use every step.
Class: Pathway map

## Fatty acid biosynthesis, elongation (module M00083, complete in this genome)
1. Acetyl-[acyl-carrier protein] + Malonyl-[acyl-carrier protein] => Acetoacetyl-[acp]. Acetyl-[acyl-carrier protein] + Malonyl-[acyl-carrier protein] <=> Acetoacetyl-[acp] + CO2 + Acyl-carrier protein (R04355, EC 2.3.1.-). Catalysed by fatty acid synthase, bacteria type: HMPREF0421_21228.
2. Acetoacetyl-[acp] => (3R)-3-Hydroxybutanoyl-[acyl-carrier protein]. (3R)-3-Hydroxybutanoyl-[acyl-carrier protein] + NADP+ <=> Acetoacetyl-[acp] + NADPH + H+ (R04533, EC 2.3.1.-). Catalysed by fatty acid synthase, bacteria type: HMPREF0421_21228.
3. (3R)-3-Hydroxybutanoyl-[acyl-carrier protein] => But-2-enoyl-[acyl-carrier protein]. (3R)-3-Hydroxybutanoyl-[acyl-carrier protein] <=> But-2-enoyl-[acyl-carrier protein] + H2O (R04428, EC 2.3.1.-). Catalysed by fatty acid synthase, bacteria type: HMPREF0421_21228.
4. But-2-enoyl-[acyl-carrier protein] => Butyryl-[acp]. Butyryl-[acp] + NAD+ <=> But-2-enoyl-[acyl-carrier protein] + NADH + H+ (R04429, EC 2.3.1.-). Catalysed by fatty acid synthase, bacteria type: HMPREF0421_21228.
5. Butyryl-[acp] + Malonyl-[acyl-carrier protein] => 3-Oxohexanoyl-[acp]. Butyryl-[acp] + Malonyl-[acyl-carrier protein] <=> 3-Oxohexanoyl-[acp] + CO2 + Acyl-carrier protein (R04952, EC 2.3.1.-). Catalysed by fatty acid synthase, bacteria type: HMPREF0421_21228.
6. 3-Oxohexanoyl-[acp] => (3R)-3-Hydroxyhexanoyl-[acyl-carrier protein]. (3R)-3-Hydroxyhexanoyl-[acyl-carrier protein] + NADP+ <=> 3-Oxohexanoyl-[acp] + NADPH + H+ (R04953, EC 2.3.1.-). Catalysed by fatty acid synthase, bacteria type: HMPREF0421_21228.
7. (3R)-3-Hydroxyhexanoyl-[acyl-carrier protein] => trans-Hex-2-enoyl-[acp]. (3R)-3-Hydroxyhexanoyl-[acyl-carrier protein] <=> trans-Hex-2-enoyl-[acp] + H2O (R04954, EC 2.3.1.-). Catalysed by fatty acid synthase, bacteria type: HMPREF0421_21228.
8. trans-Hex-2-enoyl-[acp] => Hexanoyl-[acp]. Hexanoyl-[acp] + NAD+ <=> trans-Hex-2-enoyl-[acp] + NADH + H+ (R04955, EC 2.3.1.-). Catalysed by fatty acid synthase, bacteria type: HMPREF0421_21228.
9. Hexanoyl-[acp] + Malonyl-[acyl-carrier protein] => 3-Oxooctanoyl-[acp]. Hexanoyl-[acp] + Malonyl-[acyl-carrier protein] <=> 3-Oxooctanoyl-[acp] + CO2 + Acyl-carrier protein (R04957, EC 2.3.1.-). Catalysed by fatty acid synthase, bacteria type: HMPREF0421_21228.
10. 3-Oxooctanoyl-[acp] => (3R)-3-Hydroxyoctanoyl-[acyl-carrier protein]. (3R)-3-Hydroxyoctanoyl-[acyl-carrier protein] + NADP+ <=> 3-Oxooctanoyl-[acp] + NADPH + H+ (R04536, EC 2.3.1.-). Catalysed by fatty acid synthase, bacteria type: HMPREF0421_21228.
11. (3R)-3-Hydroxyoctanoyl-[acyl-carrier protein] => trans-Oct-2-enoyl-[acp]. (3R)-3-Hydroxyoctanoyl-[acyl-carrier protein] <=> trans-Oct-2-enoyl-[acp] + H2O (R04537, EC 2.3.1.-). Catalysed by fatty acid synthase, bacteria type: HMPREF0421_21228.
12. trans-Oct-2-enoyl-[acp] => Octanoyl-[acp]. Octanoyl-[acp] + NAD+ <=> trans-Oct-2-enoyl-[acp] + NADH + H+ (R04958, EC 2.3.1.-). Catalysed by fatty acid synthase, bacteria type: HMPREF0421_21228.
13. Octanoyl-[acp] + Malonyl-[acyl-carrier protein] => 3-Oxodecanoyl-[acp]. Octanoyl-[acp] + Malonyl-[acyl-carrier protein] <=> 3-Oxodecanoyl-[acp] + CO2 + Acyl-carrier protein (R04960, EC 2.3.1.-). Catalysed by fatty acid synthase, bacteria type: HMPREF0421_21228.
14. 3-Oxodecanoyl-[acp] => (3R)-3-Hydroxydecanoyl-[acyl-carrier protein]. (3R)-3-Hydroxydecanoyl-[acyl-carrier protein] + NADP+ <=> 3-Oxodecanoyl-[acp] + NADPH (R04534, EC 2.3.1.-). Catalysed by fatty acid synthase, bacteria type: HMPREF0421_21228.
15. (3R)-3-Hydroxydecanoyl-[acyl-carrier protein] => trans-Dec-2-enoyl-[acp]. (3R)-3-Hydroxydecanoyl-[acyl-carrier protein] <=> trans-Dec-2-enoyl-[acp] + H2O (R04535, EC 2.3.1.-). Catalysed by fatty acid synthase, bacteria type: HMPREF0421_21228.
16. trans-Dec-2-enoyl-[acp] => Decanoyl-[acp]. Decanoyl-[acp] + NAD+ <=> trans-Dec-2-enoyl-[acp] + NADH + H+ (R04961, EC 2.3.1.-). Catalysed by fatty acid synthase, bacteria type: HMPREF0421_21228.
17. Decanoyl-[acp] + Malonyl-[acyl-carrier protein] => 3-Oxododecanoyl-[acp]. Decanoyl-[acp] + Malonyl-[acyl-carrier protein] <=> 3-Oxododecanoyl-[acp] + CO2 + Acyl-carrier protein (R04963, EC 2.3.1.-). Catalysed by fatty acid synthase, bacteria type: HMPREF0421_21228.
18. 3-Oxododecanoyl-[acp] => (3R)-3-Hydroxydodecanoyl-[acyl-carrier protein]. (3R)-3-Hydroxydodecanoyl-[acyl-carrier protein] + NADP+ <=> 3-Oxododecanoyl-[acp] + NADPH + H+ (R04964, EC 2.3.1.-). Catalysed by fatty acid synthase, bacteria type: HMPREF0421_21228.
19. (3R)-3-Hydroxydodecanoyl-[acyl-carrier protein] => trans-Dodec-2-enoyl-[acp]. (3R)-3-Hydroxydodecanoyl-[acyl-carrier protein] <=> trans-Dodec-2-enoyl-[acp] + H2O (R04965, EC 2.3.1.-). Catalysed by fatty acid synthase, bacteria type: HMPREF0421_21228.
20. trans-Dodec-2-enoyl-[acp] => Dodecanoyl-[acyl-carrier protein]. Dodecanoyl-[acyl-carrier protein] + NAD+ <=> trans-Dodec-2-enoyl-[acp] + NADH + H+ (R04724, EC 2.3.1.-). Catalysed by fatty acid synthase, bacteria type: HMPREF0421_21228.
21. Dodecanoyl-[acyl-carrier protein] + Malonyl-[acyl-carrier protein] => 3-Oxotetradecanoyl-[acp]. Dodecanoyl-[acyl-carrier protein] + Malonyl-[acyl-carrier protein] <=> 3-Oxotetradecanoyl-[acp] + CO2 + Acyl-carrier protein (R04726, EC 2.3.1.-). Catalysed by fatty acid synthase, bacteria type: HMPREF0421_21228.
22. 3-Oxotetradecanoyl-[acp] => (3R)-3-Hydroxytetradecanoyl-[acyl-carrier protein]. (3R)-3-Hydroxytetradecanoyl-[acyl-carrier protein] + NADP+ <=> 3-Oxotetradecanoyl-[acp] + NADPH + H+ (R04566, EC 2.3.1.-). Catalysed by fatty acid synthase, bacteria type: HMPREF0421_21228.
23. (3R)-3-Hydroxytetradecanoyl-[acyl-carrier protein] => trans-Tetradec-2-enoyl-[acp]. (3R)-3-Hydroxytetradecanoyl-[acyl-carrier protein] <=> trans-Tetradec-2-enoyl-[acp] + H2O (R04568, EC 2.3.1.-). Catalysed by fatty acid synthase, bacteria type: HMPREF0421_21228.
24. trans-Tetradec-2-enoyl-[acp] => Tetradecanoyl-[acp]. Tetradecanoyl-[acp] + NAD+ <=> trans-Tetradec-2-enoyl-[acp] + NADH + H+ (R04966, EC 2.3.1.-). Catalysed by fatty acid synthase, bacteria type: HMPREF0421_21228.
25. Tetradecanoyl-[acp] + Malonyl-[acyl-carrier protein] => 3-Oxohexadecanoyl-[acp]. Tetradecanoyl-[acp] + Malonyl-[acyl-carrier protein] <=> 3-Oxohexadecanoyl-[acp] + CO2 + Acyl-carrier protein (R04968, EC 2.3.1.-). Catalysed by fatty acid synthase, bacteria type: HMPREF0421_21228.
26. 3-Oxohexadecanoyl-[acp] => (3R)-3-Hydroxypalmitoyl-[acyl-carrier protein]. (3R)-3-Hydroxypalmitoyl-[acyl-carrier protein] + NADP+ <=> 3-Oxohexadecanoyl-[acp] + NADPH + H+ (R04543, EC 2.3.1.-). Catalysed by fatty acid synthase, bacteria type: HMPREF0421_21228.
27. (3R)-3-Hydroxypalmitoyl-[acyl-carrier protein] => trans-Hexadec-2-enoyl-[acp]. (3R)-3-Hydroxypalmitoyl-[acyl-carrier protein] <=> trans-Hexadec-2-enoyl-[acp] + H2O (R04544, EC 2.3.1.-). Catalysed by fatty acid synthase, bacteria type: HMPREF0421_21228.
28. trans-Hexadec-2-enoyl-[acp] => Hexadecanoyl-[acp]. Hexadecanoyl-[acp] + NAD+ <=> trans-Hexadec-2-enoyl-[acp] + NADH + H+ (R04969, EC 2.3.1.-). Catalysed by fatty acid synthase, bacteria type: HMPREF0421_21228.

## Fatty acid biosynthesis, initiation (module M00082, partly present)
1. Acetyl-CoA => Malonyl-CoA. ATP + Acetyl-CoA + HCO3- <=> ADP + Orthophosphate + Malonyl-CoA (R00742, EC 6.4.1.2). Catalysed by acetyl-CoA/propionyl-CoA/long-chain acyl-CoA carboxylase, biotin carboxylase, biotin carboxyl carrier protein: HMPREF0421_21230.
2. Malonyl-CoA => Malonyl-[acyl-carrier protein]. Malonyl-CoA + Acyl-carrier protein <=> CoA + Malonyl-[acyl-carrier protein] (R01626, EC 2.3.1.-). Catalysed by fatty acid synthase, bacteria type: HMPREF0421_21228.
3. From the substrate of step 1: Acetyl-CoA => Acetyl-[acyl-carrier protein]. Acetyl-CoA + Acyl-carrier protein <=> CoA + Acetyl-[acyl-carrier protein] (R01624, EC 2.3.1.-). Catalysed by fatty acid synthase, bacteria type: HMPREF0421_21228.
4. Acetyl-[acyl-carrier protein] + Malonyl-[acyl-carrier protein] => Acetoacetyl-[acp]. Reaction R04355 (HMPREF0421_21228), as in step 1 of module M00083.

## Further reactions
  3-Oxohexanoyl-CoA <=> Butanoyl-CoA + Acetyl-CoA. Acetyl-CoA + Butanoyl-CoA <=> CoA + 3-Oxohexanoyl-CoA (R01177, EC 2.3.1.9). Catalysed by acetyl-CoA C-acetyltransferase: HMPREF0421_21107.
  Acetoacetyl-CoA <=> Acetyl-CoA. 2 Acetyl-CoA <=> CoA + Acetoacetyl-CoA (R00238, EC 2.3.1.9). Catalysed by acetyl-CoA C-acetyltransferase: HMPREF0421_21107.
  Hexadecanoic acid => Palmitoyl-CoA. ATP + Hexadecanoic acid + CoA <=> AMP + Palmitoyl-CoA + Diphosphate (R01280, EC 6.2.1.3). Catalysed by long-chain-fatty-acid---CoA ligase: HMPREF0421_20727, HMPREF0421_20805, HMPREF0421_20952.
  Hexadecanoyl-[acp] => 3-Oxostearoyl-[acp]. Hexadecanoyl-[acp] + Malonyl-[acyl-carrier protein] <=> 3-Oxostearoyl-[acp] + Acyl-carrier protein + CO2 (R07762, EC 2.3.1.-). Catalysed by fatty acid synthase, bacteria type: HMPREF0421_21228.
  3-Oxostearoyl-[acp] => (3R)-3-Hydroxyoctadecanoyl-[acyl-carrier protein]. 3-Oxostearoyl-[acp] + NADPH + H+ <=> (3R)-3-Hydroxyoctadecanoyl-[acyl-carrier protein] + NADP+ (R07763, EC 2.3.1.-). Catalysed by fatty acid synthase, bacteria type: HMPREF0421_21228.
  (3R)-3-Hydroxyoctadecanoyl-[acyl-carrier protein] => (2E)-Octadecenoyl-[acp]. (3R)-3-Hydroxyoctadecanoyl-[acyl-carrier protein] <=> (2E)-Octadecenoyl-[acp] + H2O (R07764, EC 2.3.1.-). Catalysed by fatty acid synthase, bacteria type: HMPREF0421_21228.
  (2E)-Octadecenoyl-[acp] => Octadecanoyl-[acyl-carrier protein]. (2E)-Octadecenoyl-[acp] + NADH + H+ <=> Octadecanoyl-[acyl-carrier protein] + NAD+ (R07765, EC 2.3.1.-). Catalysed by fatty acid synthase, bacteria type: HMPREF0421_21228.
  Hexadecanoyl-[acp] => Palmitoyl-CoA. Hexadecanoyl-[acp] + CoA <=> Palmitoyl-CoA + Acyl-carrier protein (R10700, EC 2.3.1.-). Catalysed by fatty acid synthase, bacteria type: HMPREF0421_21228.

## Modules complete in this genome
  beta-Oxidation, acyl-CoA synthesis (M00086)
  Fatty acid biosynthesis, elongation (M00083)
